Organism: Homo sapiens
Category: Metabolic

Description
A triglyceride (TG, triacylglycerol, TAG, or triacylglyceride) is an ester derived from glycerol and three fatty acids. Triglycerides are the main constituents of body fat in humans and other animals, as well as vegetable fat. They are also present in the blood to enable the bidirectional transference of adipose fat and blood glucose from the liver, and are a major component of human skin oils. (Wikipedia) De novo biosynthesis of triglycerides is also known as the phosphatidic acid pathway, and it is mainly associated with the liver and adipose tissue. All membrane-localized enzymes are coloured dark green in the image. First, dihydroxyacetone phosphate (or glycerone phosphate) from glycolysis is used by the cytosolic enzyme glycerol-3-phosphate dehydrogenase [NAD(+)] to synthesize sn-glycerol 3-phosphate. Second, the mitochondrial outer membrane enzyme glycerol-3-phosphate acyltransferase esterifies an acyl-group to the sn-1 position of sn-glycerol 3-phosphate to form 1-acyl-sn-glycerol 3-phosphate (lysophosphatidic acid or LPA). The next three steps are localized to the endoplasmic reticulum membrane. The enzyme 1-acyl-sn-glycerol-3-phosphate acyltransferase converts LPA into phosphatidic acid (1,2-diacyl-sn-glycerol 3-phosphate) by esterifying an acyl-group to the sn-2 position of the glycerol backbone. Next, magnesium-dependent phosphatidate phosphatase catalyzes the conversion of phosphatidic acid into diacylglycerol. Last, the enzyme diacylglycerol O-acyltransferase synthesizes triacylglycerol from diacylglycerol and a fatty acyl-CoA.

Steps
1. NADH + Dihydroxyacetone phosphate + Hydrogen Ion => NAD + Glycerol 3-phosphate; catalyst: Glycerol-3-phosphate dehydrogenase [NAD(+)], cytoplasmic (GPD1)
2. Eicosanoyl-CoA + Glycerol 3-phosphate => Coenzyme A + LPA(20:0/0:0); catalyst: Glycerol-3-phosphate acyltransferase 1, mitochondrial (GPAM)
3. LPA(20:0/0:0) + Dihomo-gamma-Linolenoyl-CoA => Coenzyme A + PA(20:0/20:3(8Z,11Z,14Z)); catalyst: 1-acyl-sn-glycerol-3-phosphate acyltransferase alpha (AGPAT1)
4. Water + PA(20:0/20:3(8Z,11Z,14Z)) => DG(20:0/20:3(8Z,11Z,14Z)/0:0) + Phosphate; catalyst: Phosphatidate phosphatase LPIN1 (LPIN1)
5. Clupanodonoyl-CoA + DG(20:0/20:3(8Z,11Z,14Z)/0:0) => Coenzyme A + TG(20:0/20:3(8Z,11Z,14Z)/22:5(7Z,10Z,13Z,16Z,19Z)); catalyst: Diacylglycerol O-acyltransferase 1 (DGAT1)

Linked pathways
Glycolysis via Dihydroxyacetone phosphate

Proteins
Glycerol-3-phosphate acyltransferase 1, mitochondrial (GPAM, Q9HCL2); Glycerol-3-phosphate dehydrogenase [NAD(+)], cytoplasmic (GPD1, P21695); 1-acyl-sn-glycerol-3-phosphate acyltransferase alpha (AGPAT1, Q99943); Diacylglycerol O-acyltransferase 1 (DGAT1, O75907); Phosphatidate phosphatase LPIN1 (LPIN1, Q14693)

Metabolites
Clupanodonoyl-CoA; Coenzyme A; DG(20:0/20:3(8Z,11Z,14Z)/0:0); Dihomo-gamma-Linolenoyl-CoA; Dihydroxyacetone phosphate; Eicosanoyl-CoA; Glycerol 3-phosphate; Hydrogen Ion; LPA(20:0/0:0); NAD; NADH; PA(20:0/20:3(8Z,11Z,14Z)); Phosphate; TG(20:0/20:3(8Z,11Z,14Z)/22:5(7Z,10Z,13Z,16Z,19Z)); Water

References
PMID 18238778, PMID 21873652, PMID 16214399, PMID 8944226, PMID 24549054, PMID 7772607, PMID 14702039, PMID 17974005

Pathway: De Novo Triacylglycerol Biosynthesis TG(20:0/20:3(8Z,11Z,14Z)/22:5(7Z,10Z,13Z,16Z,19Z)) (SMP0033846, PW034748)